One subsystem of The Consensus Genome-Scale Metabolic Model of Yeast (hongzhonglu/digital_cell_course), a genome-scale metabolic model of Saccharomyces cerevisiae S288C: 8 reactions and 13 genes.

1. 2-aminoadipate transaminase, EC 2.6.1.39, 2.6.1.57, 2.6.1.7
   2-oxoadipic acid + L-glutamate <=> 2-oxoglutarate + L-2-aminoadipate  (cytoplasm)
   Genes: YER152C or ARO8 [YGL202W] or BNA3 [YJL060W]
   Evidence: PMID 10714900, 19342587

2. L-aminoadipate-semialdehyde dehydrogenase (NADPH), EC 1.2.1.31, 1.2.1.95, 2.7.8.7
   ATP + H+ + L-2-aminoadipate + NADPH => AMP + diphosphate + L-allysine + NADP(+)  (cytoplasm)
   Genes: LYS2 [YBR115C] and LYS5 [YGL154C]
   Evidence: PMID 3928261

3. saccharopine dehydrogenase (NADP, L-glutamate forming), EC 1.5.1.10
   H+ + L-allysine + L-glutamate + NADPH => H2O + L-saccharopine + NADP(+)  (cytoplasm)
   Genes: LYS9 [YNR050C]
   Evidence: PMID 3123231

4. saccharopine dehydrogenase (NAD, L-lysine forming), EC 1.5.1.7
   H2O + L-saccharopine + NAD => 2-oxoglutarate + H+ + L-lysine + NADH  (cytoplasm)
   Genes: LYS1 [YIR034C]
   Evidence: PMID 3928261

5. 2-methylcitrate dehydratase, EC 4.2.1.36
   homocitrate <=> but-1-ene-1,2,4-tricarboxylic acid + H2O  (mitochondrion)
   Genes: LYS4 [YDR234W]
   Evidence: PMID 5908136
   Note: MetaNetX ID curated (PR #220)

6. homoacontinate hydratase, EC 4.2.1.36
   but-1-ene-1,2,4-tricarboxylic acid + H2O <=> homoisocitrate  (mitochondrion)
   Genes: ACO2 [YJL200C] or LYS4 [YDR234W]
   Evidence: PMID 2507177

7. homoisocitrate dehydrogenase, EC 1.1.1.87
   homoisocitrate + NAD => 2-oxoadipic acid + CO2 + NADH  (mitochondrion)
   Genes: LYS12 [YIL094C]
   Evidence: PMID 10714900
   Note: model.S(606,430) curated (PR #222)

8. S-Adenosyl-L-methionine:histone-L-lysine N6-methyltransferase, EC 2.1.1.43
   S-adenosyl-L-methionine + L-lysine-[histone] <=> H+ + S-adenosyl-L-homocysteine + N6-methyl-L-lysine-[histone]  (nucleus)
   Genes: SET1 [YHR119W] or DOT1 [YDR440W] or SET2 [YJL168C]
   Note: added after new annotation (PR #142)

Subsystem: Lysine metabolism